Cardiolipin Biosynthesis CL(18:1(9Z)/18:2(9Z,11Z)/20:4(5Z,8Z,11Z,14Z)/18:2(9Z,11Z)) (SMP0652943)

Organism: Rattus norvegicus
Category: Metabolite Pathway / Metabolic
Propagated by homology from SMP0214

Summary:
Cardiolipin (CL) is an important component of the inner mitochondrial membrane where it constitutes about 20% of the total lipid composition. It is essential for the optimal function of numerous enzymes that are involved in mitochondrial energy metabolism (Wikipedia). Cardiolipin biosynthesis occurs mainly in the mitochondria, but there also exists an alternative synthesis route for CDP-diacylglycerol that takes place in the endoplasmic reticulum. This second route may supplement this pathway. All membrane-localized enzymes are coloured dark green in the image. First, dihydroxyacetone phosphate (or glycerone phosphate) from glycolysis is used by the cytosolic enzyme glycerol-3-phosphate dehydrogenase [NAD(+)] to synthesize sn-glycerol 3-phosphate. Second, the mitochondrial outer membrane enzyme glycerol-3-phosphate acyltransferase esterifies an acyl-group to the sn-1 position of sn-glycerol 3-phosphate to form 1-acyl-sn-glycerol 3-phosphate (lysophosphatidic acid or LPA). Third, the enzyme 1-acyl-sn-glycerol-3-phosphate acyltransferase converts LPA into phosphatidic acid (PA or 1,2-diacyl-sn-glycerol 3-phosphate) by esterifying an acyl-group to the sn-2 position of the glycerol backbone. PA is then transferred to the inner mitochondrial membrane to continue cardiolipin synthesis. Fourth, magnesium-dependent phosphatidate cytidylyltransferase catalyzes the conversion of PA into CDP-diacylglycerol. Fifth, CDP-diacylglycerol--glycerol-3-phosphate 3-phosphatidyltransferase synthesizes phosphatidylglycerophosphate (PGP). Sixth, phosphatidylglycerophosphatase and protein-tyrosine phosphatase dephosphorylates PGP to form phosphatidylglycerol (PG). Last, cardiolipin synthase catalyzes the synthesis of cardiolipin by transferring a phosphatidyl group from a second CDP-diacylglycerol to PG. It requires a divalent metal cation cofactor.

References:
PMID 15057822, PMID 22673903, PMID 15489334, PMID 15632090